A KEGG organism pathway
Organism: Escherichia coli O17:K52:H18 UMN026 (ExPEC) (Prokaryotes > Bacteria > Enterobacteria > Escherichia)
The steps and any description are KEGG's general ones. This genome's genes are matched to them by orthology.

Reaction sequence 1:
1) L-Glutamate => L-Glutamyl-tRNA(Glu). tRNA(Glu) + L-Glutamate + ATP <=> L-Glutamyl-tRNA(Glu) + Diphosphate + AMP (R05578, EC 6.1.1.17). Catalysed by glutamyl-tRNA synthetase: gltX (ECUMN_2727).
2) L-Glutamyl-tRNA(Glu) => (S)-4-Amino-5-oxopentanoate. L-Glutamyl-tRNA(Glu) + NADPH + H+ <=> (S)-4-Amino-5-oxopentanoate + tRNA(Glu) + NADP+ (R04109, EC 1.2.1.70). Catalysed by glutamyl-tRNA reductase: hemA (ECUMN_1507).
3) (S)-4-Amino-5-oxopentanoate => 5-Aminolevulinate. 5-Aminolevulinate <=> (S)-4-Amino-5-oxopentanoate (R02272, EC 5.4.3.8). Catalysed by glutamate-1-semialdehyde 2,1-aminomutase: hemL (ECUMN_0151).
4) 5-Aminolevulinate => Porphobilinogen. 2 5-Aminolevulinate <=> Porphobilinogen + 2 H2O (R00036, EC 4.2.1.24). Catalysed by porphobilinogen synthase: hemB (ECUMN_0409).
5) Porphobilinogen => Hydroxymethylbilane. 4 Porphobilinogen + H2O <=> Hydroxymethylbilane + 4 Ammonia (R00084, EC 2.5.1.61). Catalysed by hydroxymethylbilane synthase: hemC (ECUMN_4329).
6) Hydroxymethylbilane => Uroporphyrinogen III. Hydroxymethylbilane <=> Uroporphyrinogen III + H2O (R03165, EC 4.2.1.75). Catalysed by uroporphyrinogen-III synthase: hemD (ECUMN_4328).
7) Uroporphyrinogen III => Coproporphyrinogen III. Uroporphyrinogen III <=> Coproporphyrinogen III + 4 CO2 (R03197, EC 4.1.1.37). Catalysed by uroporphyrinogen decarboxylase: hemE (ECUMN_4521).
8) Coproporphyrinogen III => Protoporphyrinogen IX. Coproporphyrinogen III + Oxygen <=> Protoporphyrinogen IX + 2 CO2 + 2 H2O (R03220, EC 1.3.3.3). Catalysed by coproporphyrinogen III oxidase: hemF (ECUMN_2757). Alternatively: Coproporphyrinogen III + 2 S-Adenosyl-L-methionine <=> Protoporphyrinogen IX + 2 CO2 + 2 L-Methionine + 2 5'-Deoxyadenosine (R06895, EC 1.3.98.3). Catalysed by oxygen-independent coproporphyrinogen III oxidase: hemN (ECUMN_4390).
9) Protoporphyrinogen IX => Protoporphyrin. Protoporphyrinogen IX + 3 Quinone <=> Protoporphyrin + 3 Hydroquinone (R09489, EC 1.3.5.3). Catalysed by menaquinone-dependent protoporphyrinogen oxidase: hemG (ECUMN_4374).
10) Protoporphyrin => Heme. Protoporphyrin + Fe2+ <=> Heme + 2 H+ (R00310, EC 4.98.1.1). Catalysed by protoporphyrin/coproporphyrin ferrochelatase: hemH (ECUMN_0514).

Reaction sequence 2:
1) L-Glutamyl-tRNA(Glu) => (S)-4-Amino-5-oxopentanoate. Reaction R04109 (hemA), as in step 2 of reaction sequence 1.
2) (S)-4-Amino-5-oxopentanoate => 5-Aminolevulinate. Reaction R02272 (hemL), as in step 3 of reaction sequence 1.
3) 5-Aminolevulinate => Porphobilinogen. Reaction R00036 (hemB), as in step 4 of reaction sequence 1.
4) Porphobilinogen => Hydroxymethylbilane. Reaction R00084 (hemC), as in step 5 of reaction sequence 1.
5) Hydroxymethylbilane => Uroporphyrinogen III. Reaction R03165 (hemD), as in step 6 of reaction sequence 1.
6) Uroporphyrinogen III => Precorrin 2. 2 S-Adenosyl-L-methionine + Uroporphyrinogen III <=> 2 S-Adenosyl-L-homocysteine + Precorrin 2 (R03194, EC 2.1.1.107). Catalysed by uroporphyrin-III C-methyltransferase / precorrin-2 dehydrogenase / sirohydrochlorin ferrochelatase: cysG (ECUMN_3831); uroporphyrin-III C-methyltransferase: hemX (ECUMN_4327).
7) Precorrin 2 => Sirohydrochlorin. Precorrin 2 + NAD+ <=> Sirohydrochlorin + NADH + H+ (R03947, EC 1.3.1.76). Catalysed by uroporphyrin-III C-methyltransferase / precorrin-2 dehydrogenase / sirohydrochlorin ferrochelatase: cysG.
8) Sirohydrochlorin => Siroheme. Siroheme + 2 H+ <=> Fe2+ + Sirohydrochlorin (R02864, EC 4.99.1.4). Catalysed by uroporphyrin-III C-methyltransferase / precorrin-2 dehydrogenase / sirohydrochlorin ferrochelatase: cysG.

Reaction sequence 3 (genes listed for only part of it):
1) Cob(II)yrinate a,c diamide => Adenosyl cobyrinate a,c diamide. 2 ATP + 2 Cob(II)yrinate a,c diamide + [Reduced NADPH---hemoprotein reductase] <=> 2 Triphosphate + 2 Adenosyl cobyrinate a,c diamide + [Oxidized NADPH---hemoprotein reductase] (R12184, EC 2.5.1.17). Catalysed by cob(I)alamin adenosyltransferase: ECUMN_0809, btuR (ECUMN_1568).
2) Adenosyl cobyrinate a,c diamide => Adenosyl cobyrinate hexaamide. Reaction R05225. No gene is listed for this step.
3) Adenosyl cobyrinate hexaamide => Adenosyl cobinamide. Reaction R07302. No gene is listed for this step.
4) Adenosyl cobinamide => Adenosyl cobinamide phosphate. Adenosyl cobinamide + ATP <=> Adenosyl cobinamide phosphate + ADP (R05221, EC 2.7.1.156). Catalysed by adenosylcobinamide kinase / adenosylcobinamide-phosphate guanylyltransferase: cobU (ECUMN_2329). Alternatively: Adenosyl cobinamide + GTP <=> Adenosyl cobinamide phosphate + GDP (R06558, EC 2.7.1.156). Catalysed by adenosylcobinamide kinase / adenosylcobinamide-phosphate guanylyltransferase: cobU.
5) Adenosyl cobinamide phosphate => Adenosine-GDP-cobinamide. Adenosyl cobinamide phosphate + GTP <=> Adenosine-GDP-cobinamide + Diphosphate (R05222, EC 2.7.7.62). Catalysed by adenosylcobinamide kinase / adenosylcobinamide-phosphate guanylyltransferase: cobU.
6) New starting compound: Dimethylbenzimidazole => N1-(5-Phospho-alpha-D-ribosyl)-5,6-dimethylbenzimidazole. Nicotinate D-ribonucleotide + Dimethylbenzimidazole <=> Nicotinate + N1-(5-Phospho-alpha-D-ribosyl)-5,6-dimethylbenzimidazole + H+ (R04148, EC 2.4.2.21). Catalysed by nicotinate-nucleotide--dimethylbenzimidazole phosphoribosyltransferase: cobT (ECUMN_2327).
7) N1-(5-Phospho-alpha-D-ribosyl)-5,6-dimethylbenzimidazole => alpha-Ribazole. N1-(5-Phospho-alpha-D-ribosyl)-5,6-dimethylbenzimidazole + H2O <=> alpha-Ribazole + Orthophosphate (R04594, EC 3.1.3.73). Catalysed by alpha-ribazole phosphatase: phpB (ECUMN_0732).
8) Adenosine-GDP-cobinamide + alpha-Ribazole => Cobamide coenzyme. Cobamide coenzyme + GMP <=> Adenosine-GDP-cobinamide + alpha-Ribazole (R05223, EC 2.7.8.26). Catalysed by adenosylcobinamide-GDP ribazoletransferase: cobS (ECUMN_2328).

Further reactions:
* Coproporphyrin III => Fe-coproporphyrin III. Fe-coproporphyrin III + 2 H+ <=> Coproporphyrin III + Fe2+ (R11329, EC 4.99.1.9). Catalysed by protoporphyrin/coproporphyrin ferrochelatase: hemH.
* Cob(I)yrinate a,c diamide => Adenosyl cobyrinate a,c diamide. Cob(I)yrinate a,c diamide + ATP <=> Adenosyl cobyrinate a,c diamide + Triphosphate (R05220, EC 2.5.1.17). Catalysed by cob(I)alamin adenosyltransferase: ECUMN_0809, btuR.
* Uroporphyrinogen I => Coproporphyrinogen I. Uroporphyrinogen I <=> Coproporphyrinogen I + 4 CO2 (R04972, EC 4.1.1.37). Catalysed by uroporphyrinogen decarboxylase: hemE.
* Fe2+ => Fe3+. Oxygen + 4 Fe2+ + 4 H+ <=> 4 Fe3+ + 2 H2O (R00078, EC 1.16.3.1). Catalysed by bacterioferritin: bfr (ECUMN_3797).
* Bilirubin beta-diglucuronide => D-Urobilinogen. Bilirubin beta-diglucuronide + 2 H2O + 3 Reduced acceptor <=> D-Urobilinogen + 2 D-Glucuronate + 3 Acceptor (R04979, EC 3.2.1.31). Catalysed by beta-glucuronidase: uidA (ECUMN_1906).
* Heme => Heme O. Heme + H2O + trans,trans-Farnesyl diphosphate <=> Heme O + Diphosphate (R07411, EC 2.5.1.141). Catalysed by heme o synthase: cyoE (ECUMN_0467).
* Cob(I)alamin => Cobamide coenzyme. ATP + Cob(I)alamin <=> Triphosphate + Cobamide coenzyme (R01492, EC 2.5.1.154, 2.5.1.17). Catalysed by ethanolamine utilization cobalamin adenosyltransferase: eutT (ECUMN_2771); cob(I)alamin adenosyltransferase: ECUMN_0809, btuR.
* Cobinamide => Adenosyl cobinamide. ATP + Cobinamide <=> Triphosphate + Adenosyl cobinamide (R07268, EC 2.5.1.17). Catalysed by cob(I)alamin adenosyltransferase: ECUMN_0809, btuR.

The pathway described above: Porphyrin metabolism - Escherichia coli O17:K52:H18 UMN026 (ExPEC)
KEGG pathway eum00860
Class: Metabolism > Metabolism of cofactors and vitamins

Modules complete in this genome:
* Heme biosynthesis, plants and bacteria, glutamate => heme (M00121)
* Siroheme biosynthesis, glutamyl-tRNA => siroheme (M00846)
